One subsystem of Microcystis_aeruginosa_PCC_7941_net_KBase_model (jackmeersman/ComputationalBiologyResearch), a genome-scale metabolic model of Microcystis aeruginosa PCC 7941: 3 reactions and 6 genes.
The model file names no subsystems; reactions are grouped by the subsystem or pathway that their identifiers have in BiGG, VMH, KEGG or MetaCyc, so a group may be only a fragment of its pathway.

1. trans-3-Chloro-2-propene-1-ol:NAD+ oxidoreductase, EC 1.1.1.1
   NAD + trans-3-Chloro-2-propene-1-ol <=> NADH + H+ + 3-Chloroallyl aldehyde  (cytosol_0)
   Genes: kb|g.26112.CDS.3277 or kb|g.26112.CDS.3442

2. cis-3-Chloro-2-propene-1-ol:NAD+ oxidoreductase, EC 1.1.1.1
   NAD + cis-3-Chloro-2-propene-1-ol <=> NADH + H+ + cis-3-Chloroallyl aldehyde  (cytosol_0)
   Genes: kb|g.26112.CDS.3277 or kb|g.26112.CDS.3442

3. dichloromethane chloride lyase adding H2O chloride hydrolysing formaldehyde forming, EC 4.5.1.3
   H2O + Dichloromethane <=> Formaldehyde + 2 H+ + 2 Cl-  (cytosol_0)
   Genes: kb|g.26112.CDS.3266 or kb|g.26112.CDS.4669 or kb|g.26112.CDS.2579 or kb|g.26112.CDS.709

Genes: kb|g.26112.CDS.3277, kb|g.26112.CDS.3442, kb|g.26112.CDS.3266, kb|g.26112.CDS.4669, kb|g.26112.CDS.2579, kb|g.26112.CDS.709

Subsystem: Chloroalkane and chloroalkene degradation